645463.57 (emmamglass/PATHGENN): Fructose and mannose metabolism
Organism: Clostridioides difficile R20291
19 reactions and 72 genes.
The model file names no subsystems; reactions are grouped by the subsystem or pathway that their identifiers have in BiGG, VMH, KEGG or MetaCyc, so a group may be only a fragment of its pathway.
Gene identifiers with a prefix, such as cdc:CD196_0448, appear to be sequence matches in KEGG and can belong to other species.

1. Protein-N(pai)-phosphohistidine:sugar N(pai)-phosphotransferase, EC 2.7.1.69
   beta-D-Mannose + Protein N-pros-phosphohistidine <=> D-mannose-6-phosphate + Protein histidine  (cytosol)
   Genes: cdc:CD196_0448 or cdf:CD630_02840 or cdf:CD630_30670 or lzh:D1B17_12095 or bcoa:BF29_3047 or cdf:CD630_04930 or lcs:LCBD_0389 or bcl:ABC4073 or cdc:CD196_3092 or pdc:CDIF630_03351 or abae:CL176_08740 or tto:Thethe_01739 or cdf:CD630_32780 or cdf:CD630_30700 or lca:LSEI_2776 or cdc:CD196_0955 or tep:TepRe1_1697 or cdc:CD196_0451 or cdf:CD630_30690

2. D-mannose-6-phosphate aldose-ketose-isomerase, EC 5.3.1.8
   D-mannose-6-phosphate <=> 6-O-phosphonato-beta-D-fructofuranose  (cytosol)
   Genes: pyn:PNA2_1456 or cdf:CD630_24910

3. Diphosphate:Beta-D-Fructose-6-Phosphate 1-Phosphotransferase, EC 2.7.1.90
   PPi + 6-O-phosphonato-beta-D-fructofuranose <=> Phosphate + H+ + 1,6-di-O-phosphonato-beta-D-fructofuranose  (cytosol)
   Genes: cdf:CD630_31100

4. D-Mannitol-1-Phosphate:Nad+ 5-Oxidoreductase, EC 1.1.1.140
   NAD + D-mannitol-1-phosphate <=> NADH + H+ + 6-O-phosphonato-beta-D-fructofuranose  (cytosol)
   Genes: cdc:CD196_2174

5. ATP:D-fructose 6-phosphotransferase, EC 2.7.1.1, 2.7.1.4
   ATP + D-Fructose <=> ADP + H+ + 6-O-phosphonato-beta-D-fructofuranose  (cytosol)
   Genes: cdc:CD196_1726

6. D-Mannose 6-phosphate 1,6-phosphomutase, EC 5.4.2.8
   D-Mannose1-phosphate <=> D-mannose-6-phosphate  (cytosol)
   Genes: lmf:LMOf2365_1901

7. Protein-N(pai)-phosphohistidine:sugar N(pai)-phosphotransferase, EC 2.7.1.69
   D-Fructose + Protein N-pros-phosphohistidine <=> D-fructose-1-phosphate + Protein histidine  (cytosol)
   Genes: cdc:CD196_0220 or puf:UFO1_3332 or cdc:CD196_2931 or cdf:CD630_25670 or roc:HF520_02025 or cdc:CD196_2867 or pdc:CDIF630_03298 or gwc:GWCH70_3394 or cdc:CD196_2405 or lae:LBAT_0788 or tep:TepRe1_2251 or cdc:CD196_2804 or hli:HLI_15845 or cdc:CD196_2124 or cdf:CD630_25680 or cbk:CLL_A2126 or cdc:CD196_2929 or cdf:CD630_30140 or cdc:CD196_2334

8. D-Fructose 1-phosphate D-glyceraldehyde-3-phosphate-lyase, EC 4.1.2.13
   D-fructose-1-phosphate <=> D-Glyceraldehyde + Glycerone-phosphate  (cytosol)
   Genes: cdc:CD196_2932 or cdc:CD196_0388

9. L-Fuculose-1-Phosphate Lactaldehyde-Lyase, EC 4.1.2.17
   L-Fuculose1-phosphate <=> L-Lactaldehyde + Glycerone-phosphate  (cytosol)
   Genes: cdc:CD196_2132

10. Fructose-1-Phosphate Kinase, EC 2.7.1.56
   ATP + D-fructose-1-phosphate <=> ADP + H+ + D-fructose-1,6-bisphosphate  (cytosol)
   Genes: cdc:CD196_2125

11. Protein-N(pai)-phosphohistidine:sugar N(pai)-phosphotransferase, EC 2.7.1.69
   D-Mannitol + Protein N-pros-phosphohistidine <=> 1-O-phosphonato-D-mannitol + Protein histidine  (cytosol)
   Genes: cdf:CD630_23320 or cdc:CD196_2177 or dat:HRM2_08670 or esx:ESOMN_v1c03080

12. Protein-N(pai)-phosphohistidine:sugar N(pai)-phosphotransferase, EC 2.7.1.69
   Sorbitol + Protein N-pros-phosphohistidine <=> D-mannitol-1-phosphate + Protein histidine  (cytosol)
   Genes: pdc:CDIF630_00883 or cdc:CD196_0714 or cdf:CD630_24140 or cdf:CD630_24180 or cdf:CD630_24170 or pdc:CDIF630_00884 or cdf:CD630_07640

13. D-sorbitol-6-phosphate:NAD 2-oxidoreductase, EC 1.1.1.140
   NAD + D-mannitol-1-phosphate <=> NADH + H+ + D-fructose-6-phosphate  (cytosol)
   Genes: cdc:CD196_0715

14. Protein-N(pai)-phosphohistidine:sugar N(pai)-phosphotransferase, EC 2.7.1.69
   L-Sorbose + Protein N-pros-phosphohistidine <=> L-Sorbose 1P + Protein histidine  (cytosol)
   Genes: cdy:F3K33_23370

15. Mannose-1-Phosphate Guanylyltransferase, EC 2.7.7.13
   D-Mannose1-phosphate + GTP => PPi + GDP-mannose  (cytosol)
   Genes: ful:C4N20_04100 or pyn:PNA2_1456 or cdc:CD196_2620

16. D-Glucitol:NAD+ 2-oxidoreductase, EC 1.1.1.124, 1.1.1.138, 1.1.1.14
   NAD + Sorbitol <=> NADH + H+ + D-Fructose  (cytosol)
   Genes: cdc:CD196_2134 or cdc:CD196_2167 or cdc:CD196_0447 or cdc:CD196_2166

17. alpha-D-Glucose aldose-ketose-isomerase, EC 5.3.1.5
   ALPHA-D-GLUCOSE <=> D-Fructose  (cytosol)
   Genes: cdc:CD196_2851

18. L-fucose:NAD+ 1-oxidoreductase, EC 1.1.1.122
   L-Fucose + NAD <=> L-Fucono-1,5-lactone + NADH + H+  (cytosol)
   Genes: rxy:Rxyl_3006

19. D-Allose-6-Phosphate Aldose-Ketose-Isomerase, EC 5.3.1.-
   D-Allose 6-phosphate <=> Allulose 6-phosphate  (cytosol)
   Genes: cdf:CD630_23200 or hor:Hore_17930 or cdf:CD630_34800

Genes: cdc:CD196_0220, puf:UFO1_3332, cdc:CD196_2931, cdf:CD630_25670, roc:HF520_02025, cdc:CD196_2867, pdc:CDIF630_03298, gwc:GWCH70_3394, cdc:CD196_2405, lae:LBAT_0788, tep:TepRe1_2251, cdc:CD196_2804, hli:HLI_15845, cdc:CD196_2124, cdf:CD630_25680, cbk:CLL_A2126, cdc:CD196_2929, cdf:CD630_30140, cdc:CD196_2334, cdc:CD196_0448, cdf:CD630_02840, cdf:CD630_30670, lzh:D1B17_12095, bcoa:BF29_3047, cdf:CD630_04930, lcs:LCBD_0389, bcl:ABC4073, cdc:CD196_3092, pdc:CDIF630_03351, abae:CL176_08740, tto:Thethe_01739, cdf:CD630_32780, cdf:CD630_30700, lca:LSEI_2776, cdc:CD196_0955, tep:TepRe1_1697, cdc:CD196_0451, cdf:CD630_30690, cdf:CD630_23320, cdc:CD196_2177, dat:HRM2_08670, esx:ESOMN_v1c03080, pdc:CDIF630_00883, cdc:CD196_0714, cdf:CD630_24140, cdf:CD630_24180, cdf:CD630_24170, pdc:CDIF630_00884, cdf:CD630_07640, cdy:F3K33_23370, ful:C4N20_04100, pyn:PNA2_1456, cdc:CD196_2620, cdc:CD196_2134, cdc:CD196_2167, cdc:CD196_0447, cdc:CD196_2166, cdf:CD630_24910, cdf:CD630_31100, lmf:LMOf2365_1901, cdc:CD196_2132, cdc:CD196_2932, cdc:CD196_0388, cdc:CD196_2851, rxy:Rxyl_3006, cdf:CD630_23200, hor:Hore_17930, cdf:CD630_34800, cdc:CD196_0715, cdc:CD196_2125, cdc:CD196_2174, cdc:CD196_1726